One subsystem of AGORA2 Staphylococcus epidermidis 12142587, a genome-scale metabolic model of Staphylococcus epidermidis 12142587, version 2.01: 23 reactions and 32 genes.

- ATP + 2-deoxy-D-ribose → 2-deoxy-D-ribose 5-phosphate(2-) + ADP + H+ in the cytosol. Deoxyribokinase (EC 2.7.1.15), encoded by C775_RS0103875 or WP_017464508.1.
- 2-deoxy-D-ribose 5-phosphate(2-) ⇌ Acetaldehyde + Glyceraldehyde 3-phosphate in the cytosol. 2-Deoxy-D-ribose-5-phosphate acetaldehyde-lyase (EC 4.1.2.4), encoded by C775_RS0106585 or hxlA.
- Glyceraldehyde 3-phosphate + Sedoheptulose 7-phosphate ⇌ D-Erythrose 4-phosphate + D-Fructose 6-phosphate in the cytosol. Transaldolase (EC 2.2.1.2), encoded by 1235440.3.938_41.peg.
- Sedoheptulose 1,7-bisphosphate ⇌ Dihydroxyacetone phosphate + D-Erythrose 4-phosphate in the cytosol. Sedoheptulose 1,7-bisphosphate D-glyceraldehyde-3-phosphate-lyase (EC 4.1.2.13), encoded by C775_RS0106520 or C775_RS0111250.
- D-Erythrose 4-phosphate + D-xylulose 5-phosphate(2-) ⇌ D-Fructose 6-phosphate + Glyceraldehyde 3-phosphate in the cytosol. Transketolase (EC 2.2.1.1), encoded by 1235440.3.1602_43.peg or 1235440.3.1603_44.peg or 1235440.3.191_42.peg.
- alpha-D-Ribose 5-phosphate + D-xylulose 5-phosphate(2-) ⇌ Glyceraldehyde 3-phosphate + Sedoheptulose 7-phosphate in the cytosol. Transketolase (EC 2.2.1.1), encoded by 1235440.3.1602_43.peg or 1235440.3.1603_44.peg or 1235440.3.191_42.peg.
- ATP + Sedoheptulose 7-phosphate → ADP + H+ + Sedoheptulose 1,7-bisphosphate in the cytosol. ATPSedoheptulose 7-phosphate 1-phosphotransferase (EC 2.7.1.11), encoded by C775_RS0111770 or (C775_RS0111055 or WP_002474112.1 or C775_RS0111050).
- 2-Deoxy-D-ribose 1-phosphate ⇌ 2-deoxy-D-ribose 5-phosphate(2-) in the cytosol. 2-Deoxy-D-Ribose 1-Phosphate 1, 5-Phosphomutase Ec:5.4.2.7, encoded by C775_RS0106575 or WP_002477683.1.
- beta-D-glucose 6-phosphate + NADP+ ⇌ 6-phospho-D-glucono-1,5-lactone + H+ + NADPH in the cytosol. beta-D-Glucose-6-phosphateNADP+ 1-oxoreductase (EC 1.1.1.49), encoded by 1235440.3.1178_46.peg.
- 6-phospho-D-glucono-1,5-lactone + H2O → 6-Phospho-D-gluconate + H+ in the cytosol. 6-Phosphogluconolactonase (EC 3.1.1.31), encoded by 1235440.3.2204_32.peg.
- 6-Phospho-D-gluconate + NADP+ → CO2 + NADPH + D-ribulose 5-phosphate(2-) in the cytosol. Phosphogluconate Dehydrogenase (EC 1.1.1.351, 1.1.1.44), encoded by 1235440.3.28_18.peg.
- D-ribulose 5-phosphate(2-) ⇌ D-xylulose 5-phosphate(2-) in the cytosol. Ribulose 5-Phosphate 3-Epimerase (EC 5.1.3.1), encoded by WP_029376542.1 or C775_RS0101670.
- alpha-D-Ribose 5-phosphate ⇌ D-ribulose 5-phosphate(2-) in the cytosol. Ribose-5-Phosphate Isomerase (EC 5.3.1.6), encoded by 1235440.3.1398_39.peg.
- D-Glucose 6-phosphate + NADP+ → 6-phospho-D-glucono-1,5-lactone + H+ + NADPH in the cytosol. glucose 6-phosphate dehydrogenase, encoded by 1235440.3.1178_46.peg.
- ATP + D-gluconate → 6-Phospho-D-gluconate + ADP + H+ in the cytosol. gluconokinase (EC 2.7.1.12), encoded by C775_RS0104055 or C775_RS0104055.
- beta D-glucose + NAD+ ⇌ Gluconolactone + H+ + NADH in the cytosol. beta-D-Glucose:NAD+ 1-oxoreductase (EC 1.1.1.47), encoded by 1235440.3.2018_16.peg or 1235440.3.2019_16.peg.
- beta D-glucose + NADP+ ⇌ Gluconolactone + H+ + NADPH in the cytosol. beta-D-Glucose:NADP+ 1-oxoreductase (EC 1.1.1.47), encoded by 1235440.3.2018_16.peg or 1235440.3.2019_16.peg.
- alpha-D-Ribose 1-phosphate ⇌ alpha-D-Ribose 5-phosphate in the cytosol. Phosphopentomutase (EC 5.4.2.-, 5.4.2.2, 5.4.2.7), encoded by C775_RS0106575 or WP_002477683.1.
- ATP + alpha-D-Ribose 5-phosphate ⇌ AMP + H+ + 5-Phospho-alpha-D-ribose 1-diphosphate in the cytosol. Phosphoribosylpyrophosphate Synthetase (EC 2.7.6.1), encoded by C775_RS0110160 or EQW00_RS11410.
- ATP + D-ribose → ADP + H+ + alpha-D-Ribose 5-phosphate in the cytosol. Ribokinase (EC 2.7.1.15), encoded by C775_RS0103875 or WP_017464508.1.
- ATP + D-ribulose → ADP + H+ + D-ribulose 5-phosphate(2-) in the cytosol. D-Ribulokinase (EC 2.7.1.47), encoded by (WP_002477115.1 or C775_RS0106905) or (WP_002498781.1 or C775_RS0106365).
- ATP + L-Ribulose → ADP + H+ + L-Ribulose 5-phosphate in the cytosol. L-ribulokinase (L-ribulose) (EC 2.7.1.16), encoded by WP_002477115.1 or C775_RS0106905.
- ATP + D-xylulose → ADP + H+ + D-xylulose 5-phosphate(2-) in the cytosol. Xylulokinase (EC 2.7.1.17), encoded by C775_RS0103880.

Genes: C775_RS0103875, WP_017464508.1, C775_RS0106585, hxlA, C775_RS0106520, C775_RS0111250, 1235440.3.1178_46.peg, 1235440.3.28_18.peg, C775_RS0104055, 1235440.3.2018_16.peg, 1235440.3.2019_16.peg, C775_RS0111770, C775_RS0111055, WP_002474112.1, C775_RS0111050, 1235440.3.2204_32.peg, C775_RS0106575, WP_002477683.1, C775_RS0110160, EQW00_RS11410, WP_002477115.1, C775_RS0106905, WP_002498781.1, C775_RS0106365, WP_029376542.1, C775_RS0101670, 1235440.3.1398_39.peg, 1235440.3.938_41.peg, 1235440.3.1602_43.peg, 1235440.3.1603_44.peg, 1235440.3.191_42.peg, C775_RS0103880

Subsystem: Pentose phosphate pathway